A KEGG organism pathway
Organism: Chlamydia psittaci 08DC60 (Prokaryotes > Bacteria > Chlamydiota > Chlamydia)
The steps and any description are KEGG's general ones. This genome's genes are matched to them by orthology.

## Reactions
* Cys-Gly => Glycine + L-Cysteine. Cys-Gly + H2O <=> L-Cysteine + Glycine (R00899, EC 3.4.11.1). Catalysed by leucyl aminopeptidase: CPS0D_0451.
* R-S-Cysteinylglycine => S-Substituted L-cysteine + Glycine. R-S-Cysteinylglycine + H2O <=> S-Substituted L-cysteine + Glycine (R04951, EC 3.4.11.1). Catalysed by leucyl aminopeptidase: CPS0D_0451.
* NADP+ => NADPH. 6-Phospho-D-gluconate + NADP+ <=> D-Ribulose 5-phosphate + CO2 + NADPH + H+ (R01528, EC 1.1.1.44). Catalysed by 6-phosphogluconate dehydrogenase: gnd (CPS0D_0477).
* NADP+ => NADPH. beta-D-Glucose 6-phosphate + NADP+ <=> D-Glucono-1,5-lactone 6-phosphate + NADPH + H+ (R02736, EC 1.1.1.363, 1.1.1.49). Catalysed by glucose-6-phosphate 1-dehydrogenase: zwf (CPS0D_0591).

This pathway is Glutathione metabolism - Chlamydia psittaci 08DC60.
KEGG pathway cht00480
Class: Metabolism > Metabolism of other amino acids
